Transport in Clostridium sp.
Subsystem of Clostridium sp. L2-50 (cgj-tang/MAMBO_MCMC_run), a genome-scale metabolic model of Clostridium sp.. It holds 36 reactions and 47 genes.
The model file names no subsystems; reactions are grouped by the subsystem or pathway that their identifiers have in BiGG, VMH, KEGG or MetaCyc, so a group may be only a fragment of its pathway.

reaction | equation | compartment | EC | gene rule | PMID
Adenosylcobalamin transport via ABC system | Adenosylcobalamin [extracellular] + ATP [cytosol] + H2O [cytosol] → Adenosylcobalamin [cytosol] + ADP [cytosol] + H+ [cytosol] + phosphate [cytosol] | several | - | 0000000.0.peg.1307 [g37] | -
L-arabinose transport via ABC system | L-arabinose [extracellular] + ATP [cytosol] + H2O [cytosol] → ADP [cytosol] + L-arabinose [cytosol] + H+ [cytosol] + phosphate [cytosol] | several | 3.6.3.17 | 0000000.0.peg.122 [g68] or (0000000.0.peg.65 [g69] and 0000000.0.peg.66 [g70] and 0000000.0.peg.67 [g71]) | -
L-asparagine reversible transport via proton symport | L-asparagine [extracellular] + H+ [extracellular] ⇌ L-asparagine [cytosol] + H+ [cytosol] | several | - | - | -
L-aspartate reversible transport via proton symport | L-aspartate(1-) [extracellular] + H+ [extracellular] ⇌ L-aspartate(1-) [cytosol] + H+ [cytosol] | several | - | - | -
Cob(II)alamin transport via ABC system | ATP [cytosol] + Cob(II)alamin [extracellular] + H2O [cytosol] → ADP [cytosol] + Cob(II)alamin [cytosol] + H+ [cytosol] + phosphate [cytosol] | several | - | 0000000.0.peg.1307 [g37] | -
cadmium transport out via ABC system | ATP [cytosol] + Cadmium [cytosol] + H2O [cytosol] → ADP [cytosol] + Cadmium [extracellular] + H+ [cytosol] + phosphate [cytosol] | several | 3.6.3.3, 3.6.3.46 | 0000000.0.peg.1017 [g104] or 0000000.0.peg.2193 [g105] or 0000000.0.peg.2259 [g106] | -
cobalt transport in/out via permease (no H+) | Co2+ [cytosol] ⇌ Co2+ [extracellular] | several | - | 0000000.0.peg.1578 [g115] | -
chromate transport out via proton antiport | chromate [cytosol] + H+ [extracellular] ⇌ chromate [extracellular] + H+ [cytosol] | several | - | 0000000.0.peg.1839 [g117] | -
iron (II) transport via ABC system | ATP [cytosol] + Fe2+ [extracellular] + H2O [cytosol] → ADP [cytosol] + Fe2+ [cytosol] + H+ [cytosol] + phosphate [cytosol] | several | - | 0000000.0.peg.1656 [g178] or 0000000.0.peg.734 [g179] | -
iron (III) transport via ABC system | ATP [cytosol] + Fe3+ [extracellular] + H2O [cytosol] → ADP [cytosol] + Fe3+ [cytosol] + H+ [cytosol] + phosphate [cytosol] | several | 3.6.3.30 | - | -
D-fructose transport via PEP:Pyr PTS | D-Fructose [extracellular] + Phosphoenolpyruvate [cytosol] → D-Fructose 1-phosphate [cytosol] + pyruvate [cytosol] | several | - | (0000000.0.peg.1000 [g186] and 0000000.0.peg.1001 [g187] and 0000000.0.peg.237 [g188] and 0000000.0.peg.238 [g189] and 0000000.0.peg.239 [g190]) or (0000000.0.peg.237 [g188] and 0000000.0.peg.238 [g189] and 0000000.0.peg.239 [g190]) | -
D-galactose transport via ABC system | ATP [cytosol] + D-Galactose [extracellular] + H2O [cytosol] → ADP [cytosol] + D-Galactose [cytosol] + H+ [cytosol] + phosphate [cytosol] | several | 3.6.3.17 | 0000000.0.peg.1960 [g207] and 0000000.0.peg.1961 [g208] and 0000000.0.peg.1965 [g209] | -
D-glucose transport via ABC system | ATP [cytosol] + D-glucose [extracellular] + H2O [cytosol] → ADP [cytosol] + D-glucose [cytosol] + H+ [cytosol] + phosphate [cytosol] | several | 3.6.3.17 | 0000000.0.peg.122 [g68] or (0000000.0.peg.65 [g69] and 0000000.0.peg.66 [g70] and 0000000.0.peg.67 [g71]) | -
D-glucose transport via PEP:Pyr PTS | D-glucose [extracellular] + Phosphoenolpyruvate [cytosol] → D-Glucose 6-phosphate [cytosol] + pyruvate [cytosol] | several | - | (0000000.0.peg.1000 [g186] and 0000000.0.peg.1001 [g187] and 0000000.0.peg.237 [g188] and 0000000.0.peg.238 [g189] and 0000000.0.peg.2603 [g222]) or (0000000.0.peg.1000 [g186] and 0000000.0.peg.1001 [g187] and 0000000.0.peg.2603 [g222]) or (0000000.0.peg.237 [g188] and 0000000.0.peg.238 [g189] and 0000000.0.peg.2603 [g222]) or 0000000.0.peg.2603 [g222] | -
L-histidine reversible transport via proton symport | H+ [extracellular] + L-histidine [extracellular] ⇌ H+ [cytosol] + L-histidine [cytosol] | several | - | - | -
maltohexaose transport via ABC system | ATP [cytosol] + H2O [cytosol] + Maltohexaose [extracellular] → ADP [cytosol] + H+ [cytosol] + Maltohexaose [cytosol] + phosphate [cytosol] | several | - | 0000000.0.peg.46 [g296] and 0000000.0.peg.47 [g297] and 0000000.0.peg.48 [g298] | -
Maltotriose transport via ABC system | ATP [cytosol] + H2O [cytosol] + maltotriose [extracellular] → ADP [cytosol] + H+ [cytosol] + maltotriose [cytosol] + phosphate [cytosol] | several | 3.6.3 | 0000000.0.peg.46 [g296] and 0000000.0.peg.47 [g297] and 0000000.0.peg.48 [g298] | -
maltose transport via ABC system | ATP [cytosol] + H2O [cytosol] + Maltose [extracellular] → ADP [cytosol] + H+ [cytosol] + Maltose [cytosol] + phosphate [cytosol] | several | 3.6.3.19 | 0000000.0.peg.122 [g68] or (0000000.0.peg.46 [g296] and 0000000.0.peg.47 [g297] and 0000000.0.peg.48 [g298]) or (0000000.0.peg.65 [g69] and 0000000.0.peg.66 [g70] and 0000000.0.peg.67 [g71]) | -
D-mannose transport via PEP:Pyr PTS | D-Mannose [extracellular] + Phosphoenolpyruvate [cytosol] → D-Mannose 6-phosphate [cytosol] + pyruvate [cytosol] | several | - | (0000000.0.peg.1000 [g186] and 0000000.0.peg.1001 [g187] and 0000000.0.peg.237 [g188] and 0000000.0.peg.238 [g189] and 0000000.0.peg.993 [g299] and 0000000.0.peg.994 [g300] and 0000000.0.peg.995 [g301] and 0000000.0.peg.996 [g302]) or (0000000.0.peg.1000 [g186] and 0000000.0.peg.1001 [g187] and 0000000.0.peg.993 [g299] and 0000000.0.peg.994 [g300] and 0000000.0.peg.995 [g301]) | -
D-methionine transport via ABC system | ATP [cytosol] + H2O [cytosol] + D-Methionine [extracellular] → ADP [cytosol] + H+ [cytosol] + D-Methionine [cytosol] + phosphate [cytosol] | several | - | 0000000.0.peg.1828 [g311] and 0000000.0.peg.1829 [g312] | -
L-methionine S-oxide transport via ABC system | ATP [cytosol] + H2O [cytosol] + L-Methionine Sulfoxide [extracellular] → ADP [cytosol] + H+ [cytosol] + L-Methionine Sulfoxide [cytosol] + phosphate [cytosol] | several | - | 0000000.0.peg.1828 [g311] and 0000000.0.peg.1829 [g312] | -
L-methionine R-oxide transport via ABC system | ATP [cytosol] + H2O [cytosol] + L-methionine-R-sulfoxide [extracellular] → ADP [cytosol] + H+ [cytosol] + L-methionine-R-sulfoxide [cytosol] + phosphate [cytosol] | several | - | 0000000.0.peg.1828 [g311] and 0000000.0.peg.1829 [g312] | -
L-methionine transport via ABC system | ATP [cytosol] + H2O [cytosol] + L-methionine [extracellular] → ADP [cytosol] + H+ [cytosol] + L-methionine [cytosol] + phosphate [cytosol] | several | - | 0000000.0.peg.1828 [g311] and 0000000.0.peg.1829 [g312] | -
manganese transport via ABC system | ATP [cytosol] + H2O [cytosol] + Mn2+ [extracellular] → ADP [cytosol] + H+ [cytosol] + Mn2+ [cytosol] + phosphate [cytosol] | several | 3.6.3.35 | - | -
phosphate transport via ABC system | ATP [cytosol] + H2O [cytosol] + phosphate [extracellular] → ADP [cytosol] + H+ [cytosol] + 2 phosphate [cytosol] | several | 3.6.3.27 | 0000000.0.peg.2326 [g369] and 0000000.0.peg.2327 [g370] and 0000000.0.peg.2328 [g371] and 0000000.0.peg.2329 [g372] | -
phosphate transport in/out via three Na+ symporter | 3 Sodium [extracellular] + phosphate [extracellular] ⇌ 3 Sodium [cytosol] + phosphate [cytosol] | several | - | 0000000.0.peg.1386 [g373] or 0000000.0.peg.2323 [g374] | -
Putrescine-ABC transport | ATP [cytosol] + H2O [cytosol] + Putrescine [extracellular] → ADP [cytosol] + H+ [cytosol] + phosphate [cytosol] + Putrescine [cytosol] | several | 3.6.3.31 | (0000000.0.peg.1731 [g407] and 0000000.0.peg.1732 [g408] and 0000000.0.peg.1733 [g409] and 0000000.0.peg.1734 [g410]) or (0000000.0.peg.2376 [g411] and 0000000.0.peg.2377 [g412] and 0000000.0.peg.2378 [g413] and 0000000.0.peg.2379 [g414]) | -
D-ribose transport via ABC system | ATP [cytosol] + H2O [cytosol] + D-ribose [extracellular] → ADP [cytosol] + H+ [cytosol] + phosphate [cytosol] + D-ribose [cytosol] | several | 3.6.3.17 | 0000000.0.peg.1949 [g157] and 0000000.0.peg.1950 [g158] | -
sulfate transport in via proton symport | H+ [extracellular] + sulfate [extracellular] ⇌ H+ [cytosol] + sulfate [cytosol] | several | - | 0000000.0.peg.1824 [g432] | -
spermidine transport via ABC system | ATP [cytosol] + H2O [cytosol] + Spermidine [extracellular] → ADP [cytosol] + H+ [cytosol] + phosphate [cytosol] + Spermidine [cytosol] | several | 3.6.3.31 | (0000000.0.peg.1731 [g407] and 0000000.0.peg.1732 [g408] and 0000000.0.peg.1733 [g409] and 0000000.0.peg.1734 [g410]) or (0000000.0.peg.2376 [g411] and 0000000.0.peg.2377 [g412] and 0000000.0.peg.2378 [g413] and 0000000.0.peg.2379 [g414]) | -
L-threonine reversible transport via proton symport | H+ [extracellular] + L-threonine [extracellular] ⇌ H+ [cytosol] + L-threonine [cytosol] | several | - | - | -
zinc transport via ABC system | ATP [cytosol] + H2O [cytosol] + Zinc [extracellular] → ADP [cytosol] + H+ [cytosol] + phosphate [cytosol] + Zinc [cytosol] | several | 3.6.3.5 | - | -
Copper transport via ABC system | ATP [cytosol] + Cu2+ [extracellular] + H2O [cytosol] → ADP [cytosol] + Cu2+ [cytosol] + H+ [cytosol] + phosphate [cytosol] | several | 3.6.3.4 | 0000000.0.peg.1017 [g104] or 0000000.0.peg.2193 [g105] or 0000000.0.peg.2259 [g106] | -
Copper export via ATPase | ATP [cytosol] + Cu2+ [cytosol] + H2O [cytosol] → ADP [cytosol] + Cu2+ [extracellular] + H+ [cytosol] + phosphate [cytosol] | several | 3.6.3, 3.6.3.4 | 0000000.0.peg.1017 [g104] or 0000000.0.peg.2193 [g105] or 0000000.0.peg.2259 [g106] | -
magnesium transport via ABC system | ATP [cytosol] + H2O [cytosol] + magnesium [extracellular] → ADP [cytosol] + H+ [cytosol] + magnesium [cytosol] + phosphate [cytosol] | several | 3.6.3.2 | - | -
magnesium transport in/out via permease (no H+) | magnesium [cytosol] ⇌ magnesium [extracellular] | several | - | 0000000.0.peg.1578 [g115] | -

Genes: 0000000.0.peg.1307, 0000000.0.peg.122, 0000000.0.peg.65, 0000000.0.peg.66, 0000000.0.peg.67, 0000000.0.peg.1017, 0000000.0.peg.2193, 0000000.0.peg.2259, 0000000.0.peg.1578, 0000000.0.peg.1839, 0000000.0.peg.1656, 0000000.0.peg.734, 0000000.0.peg.1000, 0000000.0.peg.1001, 0000000.0.peg.237, 0000000.0.peg.238, 0000000.0.peg.239, 0000000.0.peg.1960, 0000000.0.peg.1961, 0000000.0.peg.1965, 0000000.0.peg.2603, 0000000.0.peg.46, 0000000.0.peg.47, 0000000.0.peg.48, 0000000.0.peg.993, 0000000.0.peg.994, 0000000.0.peg.995, 0000000.0.peg.996, 0000000.0.peg.1828, 0000000.0.peg.1829, 0000000.0.peg.2326, 0000000.0.peg.2327, 0000000.0.peg.2328, 0000000.0.peg.2329, 0000000.0.peg.1386, 0000000.0.peg.2323, 0000000.0.peg.1731, 0000000.0.peg.1732, 0000000.0.peg.1733, 0000000.0.peg.1734, 0000000.0.peg.2376, 0000000.0.peg.2377, 0000000.0.peg.2378, 0000000.0.peg.2379, 0000000.0.peg.1949, 0000000.0.peg.1950, 0000000.0.peg.1824